One subsystem of SRR9205826.asm1 (Gibbons-Lab/2021_microbiome_course_data), a genome-scale metabolic model of an organism or community that the file does not name: 226 reactions and 83 genes (part 1 of 2).
The model file names no subsystems; reactions are grouped by the subsystem or pathway that their identifiers have in BiGG, VMH, KEGG or MetaCyc, so a group may be only a fragment of its pathway.

1. 1,2 diacylglycerol transport via flipping (periplasm to cytoplasm, n-C12:0)
   1,2-Diacyl-sn-glycerol (didodecanoyl, n-C12:0) [periplasm] -> 1,2-Diacyl-sn-glycerol (didodecanoyl, n-C12:0) [cytosol]

2. 1,2 diacylglycerol transport via flipping (periplasm to cytoplasm, n-C14:0)
   1,2-Diacyl-sn-glycerol (ditetradecanoyl, n-C14:0) [periplasm] -> 1,2-Diacyl-sn-glycerol (ditetradecanoyl, n-C14:0) [cytosol]

3. 1,2 diacylglycerol transport via flipping (periplasm to cytoplasm, n-C14:1)
   1,2-Diacyl-sn-glycerol (ditetradec-7-enoyl, n-C14:1) [periplasm] -> 1,2-Diacyl-sn-glycerol (ditetradec-7-enoyl, n-C14:1) [cytosol]

4. 1,2 diacylglycerol transport via flipping (periplasm to cytoplasm, n-C16:0)
   1,2-Diacyl-sn-glycerol (dihexadecanoyl, n-C16:0) [periplasm] -> 1,2-Diacyl-sn-glycerol (dihexadecanoyl, n-C16:0) [cytosol]

5. 1,2 diacylglycerol transport via flipping (periplasm to cytoplasm, n-C16:1)
   1,2-Diacyl-sn-glycerol (dihexadec-9-enoyl, n-C16:1) [periplasm] -> 1,2-Diacyl-sn-glycerol (dihexadec-9-enoyl, n-C16:1) [cytosol]

6. 1,2 diacylglycerol transport via flipping (periplasm to cytoplasm, n-C18:0)
   1,2-Diacyl-sn-glycerol (dioctadecanoyl, n-C18:0) [periplasm] -> 1,2-Diacyl-sn-glycerol (dioctadecanoyl, n-C18:0) [cytosol]

7. 1,2 diacylglycerol transport via flipping (periplasm to cytoplasm, n-C18:1)
   1,2-Diacyl-sn-glycerol (dioctadec-11-enoyl, n-C18:1) [periplasm] -> 1,2-Diacyl-sn-glycerol (dioctadec-11-enoyl, n-C18:1) [cytosol]

8. (R)-Propane-1,2-diol facilitated transport (periplasm)
   (R)-Propane-1,2-diol [periplasm] <-> (R)-Propane-1,2-diol [cytosol]
   Genes: k141_16_58

9. (S)-Propane-1,2-diol facilitated transport (periplasm)
   (S)-Propane-1,2-diol [periplasm] <-> (S)-Propane-1,2-diol [cytosol]
   Genes: k141_16_58

10. 1,4-alpha-D-glucan transport via ABC system (periplasm)
   1,4-alpha-D-glucan [periplasm] + ATP [cytosol] + H2O [cytosol] -> 1,4-alpha-D-glucan [cytosol] + ADP [cytosol] + H+ [cytosol] + Phosphate [cytosol]
   Genes: k141_51_6 or k141_86_19

11. 2 5 diketo D gluconate transport via proton symport  reversible  periplasm
   2,5-diketo-D-gluconate [periplasm] + H+ [periplasm] -> 2,5-diketo-D-gluconate [cytosol] + H+ [cytosol]

12. 2-Acyl-sn-glycero-3-phosphoethanolamine (n-C12:0) transporter via facilitated diffusion (periplasm)
   2-Acyl-sn-glycero-3-phosphoethanolamine (n-C12:0) [periplasm] -> 2-Acyl-sn-glycero-3-phosphoethanolamine (n-C12:0) [cytosol]

13. 2-Acyl-sn-glycero-3-phosphoethanolamine (n-C14:0) transporter via facilitated diffusion (periplasm)
   2-Acyl-sn-glycero-3-phosphoethanolamine (n-C14:0) [periplasm] -> 2-Acyl-sn-glycero-3-phosphoethanolamine (n-C14:0) [cytosol]

14. 2-Acyl-sn-glycero-3-phosphoethanolamine (n-C14:1) transporter via facilitated diffusion (periplasm)
   2-Acyl-sn-glycero-3-phosphoethanolamine (n-C14:1) [periplasm] -> 2-Acyl-sn-glycero-3-phosphoethanolamine (n-C14:1) [cytosol]

15. 2-Acyl-sn-glycero-3-phosphoethanolamine (n-C16:1) transporter via facilitated diffusion (periplasm)
   2-Acyl-sn-glycero-3-phosphoethanolamine (n-C16:1) [periplasm] -> 2-Acyl-sn-glycero-3-phosphoethanolamine (n-C16:1) [cytosol]

16. 2-Acyl-sn-glycero-3-phosphoethanolamine (n-C18:0) transporter via facilitated diffusion (periplasm)
   2-Acyl-sn-glycero-3-phosphoethanolamine (n-C18:0) [periplasm] -> 2-Acyl-sn-glycero-3-phosphoethanolamine (n-C18:0) [cytosol]

17. 2-Acyl-sn-glycero-3-phosphoethanolamine (n-C18:1) transporter via facilitated diffusion (periplasm)
   2-Acyl-sn-glycero-3-phosphoethanolamine (n-C18:1) [periplasm] -> 2-Acyl-sn-glycero-3-phosphoethanolamine (n-C18:1) [cytosol]

18. 2-Acyl-sn-glycero-3-phosphoglycerol (n-C12:0) transporter via facilitated diffusion (periplasm)
   2-Acyl-sn-glycero-3-phosphoglycerol (n-C12:0) [periplasm] -> 2-Acyl-sn-glycero-3-phosphoglycerol (n-C12:0) [cytosol]

19. 2-Acyl-sn-glycero-3-phosphoglycerol (n-C14:1) transporter via facilitated diffusion (periplasm)
   2-Acyl-sn-glycero-3-phosphoglycerol (n-C14:1) [periplasm] -> 2-Acyl-sn-glycero-3-phosphoglycerol (n-C14:1) [cytosol]

20. 2-Acyl-sn-glycero-3-phosphoglycerol (n-C16:0) transporter via facilitated diffusion (periplasm)
   2-Acyl-sn-glycero-3-phosphoglycerol (n-C16:0) [periplasm] -> 2-Acyl-sn-glycero-3-phosphoglycerol (n-C16:0) [cytosol]

21. 2-Acyl-sn-glycero-3-phosphoglycerol (n-C16:1) transporter via facilitated diffusion (periplasm)
   2-Acyl-sn-glycero-3-phosphoglycerol (n-C16:1) [periplasm] -> 2-Acyl-sn-glycero-3-phosphoglycerol (n-C16:1) [cytosol]

22. 2-Acyl-sn-glycero-3-phosphoglycerol (n-C18:1) transporter via facilitated diffusion (periplasm)
   2-Acyl-sn-glycero-3-phosphoglycerol (n-C18:1) [periplasm] -> 2-Acyl-sn-glycero-3-phosphoglycerol (n-C18:1) [cytosol]

23. 2 ketogluconate transporter
   2-Dehydro-D-gluconate [periplasm] + H+ [periplasm] -> 2-Dehydro-D-gluconate [cytosol] + H+ [cytosol]

24. 4 Oxopentanoate transport via Na symport
   4 Oxopentanoate [periplasm] + Sodium [periplasm] -> 4 Oxopentanoate [cytosol] + Sodium [cytosol]

25. Acetaldehyde reversible transport (periplasm)
   Acetaldehyde [periplasm] <-> Acetaldehyde [cytosol]
   Genes: none (spontaneous)

26. N-Acetyl-D-glucosamine transport via PEP:Pyr PTS  (periplasm)
   N-Acetyl-D-glucosamine [periplasm] + Phosphoenolpyruvate [cytosol] -> N-Acetyl-D-glucosamine 6-phosphate [cytosol] + Pyruvate [cytosol]
   Genes: k141_52_255

27. Adenine transport via proton symport (reversible) (periplasm)
   Adenine [periplasm] + H+ [periplasm] -> Adenine [cytosol] + H+ [cytosol]
   Genes: k141_24_70

28. Adenosine transport in via proton symport (periplasm)
   Adenosine [periplasm] + H+ [periplasm] -> Adenosine [cytosol] + H+ [cytosol]
   Genes: k141_72_7

29. AEP transport via ABC system periplasm
   2-Aminoethylphosphonate [periplasm] + ATP [cytosol] + H2O [cytosol] -> 2-Aminoethylphosphonate [cytosol] + ADP [cytosol] + H+ [cytosol] + Phosphate [cytosol]
   Genes: k141_93_225

30. D-alanyl-D-alanine (DalaDala) transport via ABC system (periplasm)
   D-Alanyl-D-alanine [periplasm] + ATP [cytosol] + H2O [cytosol] -> ADP [cytosol] + D-Alanyl-D-alanine [cytosol] + H+ [cytosol] + Phosphate [cytosol]
   Genes: k141_93_225

31. L-alanine transport via ABC system (periplasm)
   L-Alanine [periplasm] + ATP [cytosol] + H2O [cytosol] -> ADP [cytosol] + L-Alanine [cytosol] + H+ [cytosol] + Phosphate [cytosol]
   Genes: k141_11_12 or k141_23_6 or (k141_23_6 and k141_52_158)

32. L-alanine transport in via proton symport (periplasm)
   L-Alanine [periplasm] + H+ [periplasm] -> L-Alanine [cytosol] + H+ [cytosol]
   Genes: k141_65_60

33. L-alanine transport in via sodium symport (periplasm)
   L-Alanine [periplasm] + Sodium [periplasm] -> L-Alanine [cytosol] + Sodium [cytosol]
   Genes: k141_24_67

34. Ampicilin transport  periplasm
   Ampicillin [periplasm] -> Ampicillin [cytosol]

35. L-arginine transport via ABC system (periplasm), EC 3.6.3.21
   L-Arginine [periplasm] + ATP [cytosol] + H2O [cytosol] -> ADP [cytosol] + L-Arginine [cytosol] + H+ [cytosol] + Phosphate [cytosol]
   Genes: k141_51_20 or k141_8_37

36. L-aspartate transport via ABC system (periplasm), EC 3.6.3.21
   L-Aspartate [periplasm] + ATP [cytosol] + H2O [cytosol] -> ADP [cytosol] + L-Aspartate [cytosol] + H+ [cytosol] + Phosphate [cytosol]
   Genes: k141_23_8 or k141_27_88 or k141_8_37

37. L-aspartate uptake via facillitated diffusion
   L-Aspartate [periplasm] <-> L-Aspartate [cytosol]
   Genes: k141_33_110

38. Succinate:aspartate antiporter (periplasm)
   L-Aspartate [periplasm] + Succinate [cytosol] <-> L-Aspartate [cytosol] + Succinate [periplasm]
   Genes: k141_8_466

39. Succinate transport via diffusion in (periplasm)
   Succinate [periplasm] <-> Succinate [cytosol]
   Genes: k141_33_110

40. Succinate:fumarate antiporter (periplasm)
   Fumarate [periplasm] + Succinate [cytosol] <-> Fumarate [cytosol] + Succinate [periplasm]
   Genes: k141_8_466

41. Fumarate transport via diffusion in (periplasm)
   Fumarate [periplasm] <-> Fumarate [cytosol]
   Genes: k141_33_110

42. Succintate transport via proton symport (3 H) (periplasm)
   3 H+ [periplasm] + Succinate [periplasm] -> 3 H+ [cytosol] + Succinate [cytosol]
   Genes: k141_8_466

43. Succinate:malate antiporter (periplasm)
   L-Malate [periplasm] + Succinate [cytosol] <-> L-Malate [cytosol] + Succinate [periplasm]
   Genes: k141_8_466

44. Succinate:D-tartrate antiporter (periplasm)
   Succinate [cytosol] + D-tartrate [periplasm] <-> Succinate [periplasm] + D-tartrate [cytosol]
   Genes: k141_8_466

45. D Tartrate facilitated transport periplasm
   D-tartrate [periplasm] <-> D-tartrate [cytosol]
   Genes: k141_52_93

46. L-asparate transport via proton symport (3 H) (periplasm)
   L-Aspartate [periplasm] + 3 H+ [periplasm] -> L-Aspartate [cytosol] + 3 H+ [cytosol]
   Genes: k141_8_466

47. L-aspartate transport in via proton symport (periplasm)
   L-Aspartate [periplasm] + H+ [periplasm] -> L-Aspartate [cytosol] + H+ [cytosol]
   Genes: k141_97_349

48. Bicarbonate transport via ABC system (periplasm)
   ATP [cytosol] + H2O [cytosol] + Bicarbonate [periplasm] -> ADP [cytosol] + H+ [cytosol] + Bicarbonate [cytosol] + Phosphate [cytosol]
   Genes: k141_87_1

49. Calcium transport via ABC system (periplasm), EC 3.6.3.8
   ATP [cytosol] + Calcium [periplasm] + H2O [cytosol] -> ADP [cytosol] + Calcium [cytosol] + H+ [cytosol] + Phosphate [cytosol]
   Genes: k141_73_74 or k141_8_67

50. L-Cysteinylglycine (Cys-Gly) transport via ABC system (periplasm)
   ATP [cytosol] + Cys Gly [periplasm] + H2O [cytosol] -> ADP [cytosol] + Cys Gly [cytosol] + H+ [cytosol] + Phosphate [cytosol]
   Genes: k141_93_225

51. Choline transport via ABC system (periplasm)
   ATP [cytosol] + Choline [periplasm] + H2O [cytosol] -> ADP [cytosol] + Choline [cytosol] + H+ [cytosol] + Phosphate [cytosol]
   Genes: k141_41_7 or (k141_41_6 and k141_41_7)

52. Chloramphenicol transport via diffusion  periplasm to cytosol
   Chloramphenicol [periplasm] -> Chloramphenicol [cytosol]

53. CO2 transporter via diffusion (periplasm)
   CO2 [periplasm] <-> CO2 [cytosol]
   Genes: none (spontaneous)

54. L-carnitine transport via ABC system (periplasm)
   ATP [cytosol] + L-Carnitine [periplasm] + H2O [cytosol] -> ADP [cytosol] + L-Carnitine [cytosol] + H+ [cytosol] + Phosphate [cytosol]
   Genes: k141_41_7 or (k141_41_6 and k141_41_7)

55. Crotonobetaine transport via ABC system (periplasm)
   ATP [cytosol] + Crotonobetaine [periplasm] + H2O [cytosol] -> ADP [cytosol] + Crotonobetaine [cytosol] + H+ [cytosol] + Phosphate [cytosol]
   Genes: k141_41_6 and k141_41_7

56. Cronobetaine outward transport (H+ antiport)
   Crotonobetaine [periplasm] + H+ [periplasm] <-> Crotonobetaine [cytosol] + H+ [cytosol]

57. Copper transport via ABC system (periplasm), EC 3.6.3.4
   ATP [cytosol] + Copper [periplasm] + H2O [cytosol] -> ADP [cytosol] + Copper [cytosol] + H+ [cytosol] + Phosphate [cytosol]
   Genes: k141_33_24 or k141_97_265

58. Cytidine transport in via proton symport (periplasm)
   Cytidine [periplasm] + H+ [periplasm] -> Cytidine [cytosol] + H+ [cytosol]
   Genes: k141_72_7

59. Co transport via diffusion (periplasm to cytosol)
   Carbon monoxide [periplasm] <-> Carbon monoxide [cytosol]
   Genes: none (spontaneous)

60. Deoxyadenosine transport in via proton symport (periplasm)
   Deoxyadenosine [periplasm] + H+ [periplasm] -> Deoxyadenosine [cytosol] + H+ [cytosol]
   Genes: k141_72_7

61. D-alanine transport via ABC peptide transporter
   D-Alanine [periplasm] + ATP [cytosol] + H2O [cytosol] -> ADP [cytosol] + D-Alanine [cytosol] + H+ [cytosol] + Phosphate [cytosol]
   Genes: k141_107_82

62. Deoxycytidine transport in via proton symport (periplasm)
   Deoxycytidine [periplasm] + H+ [periplasm] -> Deoxycytidine [cytosol] + H+ [cytosol]
   Genes: k141_72_7

63. Deoxyguanosine transport in via proton symport (periplasm)
   Deoxyguanosine [periplasm] + H+ [periplasm] -> Deoxyguanosine [cytosol] + H+ [cytosol]
   Genes: k141_72_7

64. Deoxyinosine transport in via proton symport (periplasm)
   Deoxyinosine [periplasm] + H+ [periplasm] -> Deoxyinosine [cytosol] + H+ [cytosol]
   Genes: k141_72_7

65. Deoxy D ribose transport via proton symport periplasm
   Deoxyribose [periplasm] + H+ [periplasm] -> Deoxyribose [cytosol] + H+ [cytosol]
   Genes: k141_52_18

66. Deoxyuridine transport in via proton symport (periplasm)
   Deoxyuridine [periplasm] + H+ [periplasm] -> Deoxyuridine [cytosol] + H+ [cytosol]
   Genes: k141_72_7

67. 1-deoxy-d-xyluose transport
   1-deoxy-D-xylulose [periplasm] + H+ [periplasm] -> 1-deoxy-D-xylulose [cytosol] + H+ [cytosol]

68. D-lactate transport via proton symport (periplasm)
   H+ [periplasm] + D-Lactate [periplasm] -> H+ [cytosol] + D-Lactate [cytosol]
   Genes: k141_27_1

69. Ethanol reversible transport via diffusion (periplasm)
   Ethanol [periplasm] <-> Ethanol [cytosol]
   Genes: none (spontaneous)

70. Fatty-acid--CoA ligase (butanoate transport via vectoral Co-A coupling)
   ATP [cytosol] + Butyrate (n-C4:0) [periplasm] + CoA [cytosol] + H+ [periplasm] -> AMP [cytosol] + Butanoyl-CoA [cytosol] + H+ [cytosol] + Diphosphate [cytosol]
   Genes: k141_16_41

71. Fatty-acid--CoA ligase (isovalerate transport via vectoral Co-A coupling)
   3-Methylbutanoic acid [periplasm] + ATP [cytosol] + CoA [cytosol] + H+ [periplasm] -> AMP [cytosol] + H+ [cytosol] + Isovaleryl-CoA [cytosol] + Diphosphate [cytosol]
   Genes: k141_16_41

72. Fatty-acid--CoA ligase (pentanoate / valerate transport via vectoral Co-A coupling)
   ATP [cytosol] + CoA [cytosol] + H+ [periplasm] + Pentanoate [periplasm] -> AMP [cytosol] + H+ [cytosol] + Diphosphate [cytosol] + Pentanoyl-CoA [cytosol]
   Genes: k141_16_41 or k141_67_407 or k141_8_421

73. Formaldehyde transport via diffusion (periplasm)
   Formaldehyde [periplasm] <-> Formaldehyde [cytosol]
   Genes: none (spontaneous)

74. Iron (III) transport via ABC system (GTP) (periplasm)
   Iron (Fe3+) [periplasm] + GTP [cytosol] + H2O [cytosol] -> Iron (Fe3+) [cytosol] + GDP [cytosol] + H+ [cytosol] + Phosphate [cytosol]
   Genes: k141_107_148

75. Enterochelin transport2 via ABC system periplasm
   ATP [cytosol] + Enterochelin [cytosol] + H2O [cytosol] -> ADP [cytosol] + Enterochelin [periplasm] + H+ [cytosol] + Phosphate [cytosol]
   Genes: k141_67_45

76. Fructose transport via PEP:Pyr PTS (f6p generating) (periplasm)
   D-Fructose [periplasm] + Phosphoenolpyruvate [cytosol] -> D-Fructose 6-phosphate [cytosol] + Pyruvate [cytosol]
   Genes: k141_52_255

77. D-fructose transport via PEP:Pyr PTS (periplasm)
   D-Fructose [periplasm] + Phosphoenolpyruvate [cytosol] -> D-Fructose 1-phosphate [cytosol] + Pyruvate [cytosol]
   Genes: k141_52_255

78. L-fucose transport via proton symport (periplasm)
   L-Fucose [periplasm] + H+ [periplasm] -> L-Fucose [cytosol] + H+ [cytosol]
   Genes: k141_67_236

79. Fumarate transport via proton symport (3 H) (periplasm)
   Fumarate [periplasm] + 3 H+ [periplasm] -> Fumarate [cytosol] + 3 H+ [cytosol]
   Genes: k141_8_466

80. D-galactarte transport via proton symport, reversible (periplasm)
   D-Galactarate [periplasm] + H+ [periplasm] -> D-Galactarate [cytosol] + H+ [cytosol]
   Genes: k141_16_69 or k141_51_27

81. D-galactose transport via ABC system (periplasm), EC 3.6.3.17
   ATP [cytosol] + D-Galactose [periplasm] + H2O [cytosol] -> ADP [cytosol] + D-Galactose [cytosol] + H+ [cytosol] + Phosphate [cytosol]
   Genes: k141_52_158

82. D-galactose transport in via proton symport (periplasm)
   D-Galactose [periplasm] + H+ [periplasm] -> D-Galactose [cytosol] + H+ [cytosol]
   Genes: k141_57_34

83. D-glucuronate transport via proton symport, reversible (periplasm)
   D-Glucuronate [periplasm] + H+ [periplasm] -> D-Glucuronate [cytosol] + H+ [cytosol]
   Genes: k141_23_262

84. D-glucose transport via PEP:Pyr PTS (periplasm)
   D-Glucose [periplasm] + Phosphoenolpyruvate [cytosol] -> D-Glucose 6-phosphate [cytosol] + Pyruvate [cytosol]
   Genes: k141_52_255

85. D-glucose transport in via proton symport (periplasm)
   D-Glucose [periplasm] + H+ [periplasm] -> D-Glucose [cytosol] + H+ [cytosol]
   Genes: k141_57_34 or k141_93_102

86. L-glutamine transport via ABC system (periplasm), EC 3.6.3.21
   ATP [cytosol] + L-Glutamine [periplasm] + H2O [cytosol] -> ADP [cytosol] + L-Glutamine [cytosol] + H+ [cytosol] + Phosphate [cytosol]
   Genes: k141_67_288

87. 4-aminobutyrate/glutamate antiport (periplasm)
   4-Aminobutanoate [cytosol] + L-Glutamate [periplasm] <-> 4-Aminobutanoate [periplasm] + L-Glutamate [cytosol]
   Genes: k141_63_5

88. Glutarate reversible transport via symport  periplasm
   Glutarate [periplasm] + H+ [periplasm] -> Glutarate [cytosol] + H+ [cytosol]

89. L-glutamate transport via ABC system (periplasm), EC 3.6.3.21
   ATP [cytosol] + L-Glutamate [periplasm] + H2O [cytosol] -> ADP [cytosol] + L-Glutamate [cytosol] + H+ [cytosol] + Phosphate [cytosol]
   Genes: k141_23_8 or k141_27_88 or k141_8_37

90. L-glutamate transport via proton symport, reversible (periplasm)
   L-Glutamate [periplasm] + H+ [periplasm] -> L-Glutamate [cytosol] + H+ [cytosol]
   Genes: k141_97_349

91. Glyceraldehyde facilitated diffusion (periplasm)
   D-Glyceraldehyde [periplasm] <-> D-Glyceraldehyde [cytosol]
   Genes: k141_16_58

92. Glycerol-3-phosphate : phosphate antiporter (periplasm)
   Glycerol 3-phosphate [periplasm] + Phosphate [cytosol] -> Glycerol 3-phosphate [cytosol] + Phosphate [periplasm]
   Genes: k141_67_320

93. Glycolate transport via proton symport, reversible (periplasm)
   Glycolate [periplasm] + H+ [periplasm] -> Glycolate [cytosol] + H+ [cytosol]
   Genes: k141_27_1

94. Glycerol transport via channel (periplasm)
   Glycerol [cytosol] <-> Glycerol [periplasm]
   Genes: k141_16_58 (can also be spontaneous)

95. Glutathione export via ABC system (cytoplasm to periplasm)
   ATP [cytosol] + Reduced glutathione [cytosol] + H2O [cytosol] -> ADP [cytosol] + Reduced glutathione [periplasm] + H+ [cytosol] + Phosphate [cytosol]
   Genes: k141_52_61 or k141_63_19 or k141_67_45

96. Guanine transport in via proton symport (periplasm)
   Guanine [periplasm] + H+ [periplasm] -> Guanine [cytosol] + H+ [cytosol]
   Genes: k141_24_70

97. Guanine transport via diffusion (periplasm)
   Guanine [periplasm] <-> Guanine [cytosol]
   Genes: k141_24_70

98. H2O transport via diffusion (periplasm)
   H2O [periplasm] <-> H2O [cytosol]
   Genes: k141_16_58 (can also be spontaneous)

99. Hydrogen transport diffusion (periplasm)
   Hydrogen [periplasm] <-> Hydrogen [cytosol]
   Genes: (k141_54_33 and k141_54_35) (can also be spontaneous)

100. Mercury  Hg2  transport via diffusion  periplasm to cytoplasm
   Mercury charged 2 [periplasm] -> Mercury charged 2 [cytosol]

101. L-histidine transport via ABC system (periplasm), EC 3.6.3.21
   ATP [cytosol] + H2O [cytosol] + L-Histidine [periplasm] -> ADP [cytosol] + H+ [cytosol] + L-Histidine [cytosol] + Phosphate [cytosol]
   Genes: k141_11_12 or k141_8_37

102. L-isoleucine transport via ABC system (periplasm)
   ATP [cytosol] + H2O [cytosol] + L-Isoleucine [periplasm] -> ADP [cytosol] + H+ [cytosol] + L-Isoleucine [cytosol] + Phosphate [cytosol]
   Genes: k141_107_82 or k141_23_6 or k141_8_37 or (k141_11_12 and k141_23_6) or (k141_23_6 and k141_52_158)

103. Indole transport via proton symport, irreversible (periplasm)
   H+ [periplasm] + Indole [periplasm] -> H+ [cytosol] + Indole [cytosol]
   Genes: k141_77_29 or (k141_14_25 and k141_77_29) or (k141_77_29 and k141_93_234)

104. L-alanyl-D-glutamate transport in via proton symport (periplasm)
   L-alanine-D-glutamate [periplasm] + H+ [periplasm] -> L-alanine-D-glutamate [cytosol] + H+ [cytosol]
   Genes: k141_65_60

105. L-alanyl-L-glutamate transport in via proton symport (periplasm)
   L-alanine-L-glutamate [periplasm] + H+ [periplasm] -> L-alanine-L-glutamate [cytosol] + H+ [cytosol]
   Genes: k141_65_60

106. Lactose transport via proton aniport (periplasm)
   H+ [periplasm] + Lactose [cytosol] -> H+ [cytosol] + Lactose [periplasm]
   Genes: k141_33_168

107. L-leucine transport via ABC system (periplasm)
   ATP [cytosol] + H2O [cytosol] + L-Leucine [periplasm] -> ADP [cytosol] + H+ [cytosol] + L-Leucine [cytosol] + Phosphate [cytosol]
   Genes: k141_107_82 or k141_11_12 or k141_23_6 or k141_8_37 or (k141_11_12 and k141_23_6) or (k141_23_6 and k141_52_158)

108. L-Lyxose transport via proton symport (periplasm)
   H+ [periplasm] + L-Lyxose [periplasm] -> H+ [cytosol] + L-Lyxose [cytosol]
   Genes: k141_67_417

109. L-lactate reversible transport via proton symport (periplasm)
   H+ [periplasm] + L-Lactate [periplasm] -> H+ [cytosol] + L-Lactate [cytosol]
   Genes: k141_27_1

110. Maltohexaose transport via ABC system (periplasm)
   ATP [cytosol] + H2O [cytosol] + Maltohexaose [periplasm] -> ADP [cytosol] + H+ [cytosol] + Maltohexaose [cytosol] + Phosphate [cytosol]
   Genes: k141_51_6 or k141_86_19

111. Maltose transport via ABC system (periplasm), EC 3.6.3.19
   ATP [cytosol] + H2O [cytosol] + Maltose [periplasm] -> ADP [cytosol] + H+ [cytosol] + Maltose [cytosol] + Phosphate [cytosol]
   Genes: k141_51_6 or k141_86_19

112. Maltose transport via PEP:Pyr PTS (periplasm)
   Maltose [periplasm] + Phosphoenolpyruvate [cytosol] -> Maltose 6'-phosphate [cytosol] + Pyruvate [cytosol]
   Genes: k141_52_255

113. Malate transport via proton symport (3 H) (periplasm)
   3 H+ [periplasm] + L-Malate [periplasm] -> 3 H+ [cytosol] + L-Malate [cytosol]
   Genes: k141_8_466

114. D-mannose transport via PEP:Pyr PTS (periplasm)
   D-Mannose [periplasm] + Phosphoenolpyruvate [cytosol] -> D-Mannose 6-phosphate [cytosol] + Pyruvate [cytosol]
   Genes: k141_52_255

115. Methanol reversible transport via diffusion (periplasm)
   Methanol [periplasm] <-> Methanol [cytosol]
   Genes: none (spontaneous)

116. 1-O-methyl-Beta-D-glucuronate transport via proton symport (periplasm)
   H+ [periplasm] + 1-O-methyl-Beta-D-glucuronate [periplasm] -> H+ [cytosol] + 1-O-methyl-Beta-D-glucuronate [cytosol]
   Genes: k141_8_220

117. L-methionine transport via ABC system (periplasm)
   ATP [cytosol] + H2O [cytosol] + L-Methionine [periplasm] -> ADP [cytosol] + H+ [cytosol] + L-Methionine [cytosol] + Phosphate [cytosol]
   Genes: k141_75_79 or k141_8_37 or (k141_51_20 and k141_52_12) or (k141_52_12 and k141_75_79)

118. Magnesium transport in via proton symport (periplasm)
   H+ [periplasm] + Magnesium [periplasm] -> H+ [cytosol] + Magnesium [cytosol]
   Genes: k141_16_20

119. Passive diffusion
   M-Xylene [periplasm] <-> M-Xylene [cytosol]

120. Nitrogen exchange, diffusion (periplasm)
   Nitrogen [periplasm] <-> Nitrogen [cytosol]

121. Ammonia transport out via proton antiport
   H+ [periplasm] + Ammonium [cytosol] -> H+ [cytosol] + Ammonium [periplasm]
   Genes: k141_75_89

122. Nitrate transport via ABC system (periplasm), EC 3.6.3.26
   ATP [cytosol] + H2O [cytosol] + Nitrate [periplasm] -> ADP [cytosol] + H+ [cytosol] + Nitrate [cytosol] + Phosphate [cytosol]
   Genes: k141_86_19 or k141_87_1 or k141_93_225

Subsystem: Transport, Inner Membrane